One subsystem of KBase model GCF_001698225.1, a genome-scale metabolic model of Gordonia terrae: 12 reactions and 35 genes.
The model file names no subsystems; reactions are grouped by the subsystem or pathway that their identifiers have in BiGG, VMH, KEGG or MetaCyc, so a group may be only a fragment of its pathway.

reaction | equation | compartment | EC | gene rule | PMID
5-Amino-2-oxopentanoate:2-oxoglutarate aminotransferase | 2-Oxoglutarate + L-histidinol-phosphate <-> L-Glutamate + imidazole acetol-phosphate | cytosol | 2.6.1.9 | hisC and BCM27_RS15165 | -
N-Formyl-L-glutamate amidohydrolase | H2O + N-Formyl-L-glutamate <-> L-Glutamate + Formate | cytosol | 3.5.1.68 | BCM27_RS23560 and BCM27_RS00525 and BCM27_RS03870 | -
1-(5-phospho-D-ribosyl)-ATP:diphosphate phospho-alpha-D-ribosyl-transferase | ATP + PRPP -> PPi + H+ + Phosphoribosyl-ATP | cytosol | 2.4.2.17 | hisG | -
Phosphoribosyl-ATP pyrophosphohydrolase | H2O + Phosphoribosyl-ATP -> PPi + 2 H+ + Phosphoribosyl-AMP | cytosol | 3.6.1.31 | hisI and BCM27_RS12595 | -
1-(5-phospho-D-ribosyl)-AMP 1,6-hydrolase | H2O + Phosphoribosyl-AMP <-> phosphoribosylformiminoaicar-phosphate | cytosol | 3.5.4.19 | hisI and BCM27_RS12595 | -
N-(5'-Phospho-D-ribosylformimino)-5-amino-1- (5''-phospho-D-ribosyl)-4-imidazolecarboxamide ketol-isomerase | H+ + phosphoribosylformiminoaicar-phosphate <-> phosphoribulosylformimino-AICAR-phosphate | cytosol | 5.3.1.16 | priA | -
Imidazole-glycerol-3-phosphate synthase | L-Glutamine + phosphoribulosylformimino-AICAR-phosphate -> L-Glutamate + 2 H+ + D-erythro-imidazol-glycerol-phosphate + AICAR | cytosol | 2.4.2.-, 4.1.3.-, 4.3.2.10 | hisH and hisF | -
D-erythro-1-(Imidazol-4-yl)glycerol 3-phosphate hydro-lyase | D-erythro-imidazol-glycerol-phosphate -> H2O + imidazole acetol-phosphate | cytosol | 4.2.1.19 | hisB | -
L-Histidinol-phosphate phosphohydrolase | H2O + L-histidinol-phosphate -> Phosphate + L-Histidinol | cytosol | 3.1.3.15 | hisN | -
L-Histidinol:NAD+ oxidoreductase | NAD + L-Histidinol <-> NADH + H+ + L-Histidinal | cytosol | 1.1.1.23 | hisD | -
L-Histidinal:NAD+ oxidoreductase | H2O + NAD + L-Histidinal -> NADH + 2 H+ + L-Histidine | cytosol | 1.1.1.23 | hisD | -
Imidazole acetaldehyde:NAD+ oxidoreductase | H2O + NAD + Imidazole acetaldehyde -> NADH + 2 H+ + 4-Imidazoleacetate | cytosol | 1.2.1.3 | BCM27_RS01175 and BCM27_RS17650 and BCM27_RS08400 and BCM27_RS06140 and BCM27_RS05300 and exaC and BCM27_RS20550 and BCM27_RS04515 and BCM27_RS22020 and BCM27_RS19715 and BCM27_RS19145 and BCM27_RS12875 and BCM27_RS18990 and BCM27_RS04910 and BCM27_RS19825 and BCM27_RS09440 and BCM27_RS23230 and BCM27_RS02615 and BCM27_RS18915 and BCM27_RS20705 and BCM27_RS24180 | -

Subsystem: Histidine metabolism